One subsystem of EMBL GEMs Vibrio parahaemolyticus RIMD 2210633, a genome-scale metabolic model of Vibrio parahaemolyticus RIMD 2210633: 3 reactions and 2 genes.
The model file names no subsystems; reactions are grouped by the subsystem or pathway that their identifiers have in BiGG, VMH, KEGG or MetaCyc, so a group may be only a fragment of its pathway.

1. Glycerate kinase, EC 2.7.1.31
   ATP + (R)-Glycerate → 3-Phospho-D-glycerate + ADP + H+  (cytosol)
   Genes: NP_799627.1

2. Glycolate dehydrogenase (NAD), EC 1.1.1.79
   Glyoxylate + H+ + Nicotinamide adenine dinucleotide - reduced → Glycolate + Nicotinamide adenine dinucleotide  (cytosol)
   Genes: NP_799293.1

3. Glycolate dehydrogenase (NADP), EC 1.1.1.79
   Glyoxylate + H+ + Nicotinamide adenine dinucleotide phosphate - reduced → Glycolate + Nicotinamide adenine dinucleotide phosphate  (cytosol)
   Genes: NP_799293.1

Genes: NP_799627.1, NP_799293.1

Subsystem: Glyoxylate Metabolism